Metabolic pathways - Sulfurisphaera javensis (part 1 of 3)
KEGG pathway sjv01100
Organism: Sulfurisphaera javensis (Prokaryotes > Archaea > Thermoproteota > Sulfurisphaera)
Projected from a reference pathway through KEGG orthologs, so not all of it need apply to this organism.
Only part of this genome's gene assignments is listed here.
Class: Pathway map

Hydroxypropionate-hydroxybutylate cycle (module M00375, complete in this genome)
1. Acetyl-CoA <=> Malonyl-CoA. ATP + Acetyl-CoA + HCO3- <=> ADP + Orthophosphate + Malonyl-CoA (R00742, EC 6.4.1.2). Catalysed by acetyl-CoA/propionyl-CoA carboxylase: SJAV_16080; acetyl-CoA/propionyl-CoA carboxylase: SJAV_16060; biotin carboxyl carrier protein: SJAV_16070.
2. Malonyl-CoA <=> 3-Oxopropanoate. 3-Oxopropanoate + CoA + NADP+ <=> Malonyl-CoA + NADPH + H+ (R00740, EC 1.2.1.75). Catalysed by malonyl-CoA/succinyl-CoA reductase (NADPH): asd_1 (SJAV_05170).
3. 3-Oxopropanoate <=> 3-Hydroxypropanoate. 3-Hydroxypropanoate + NADP+ <=> 3-Oxopropanoate + NADPH + H+ (R09289, EC 1.1.1.298). Catalysed by 3-hydroxypropionate dehydrogenase (NADP+): SJAV_24810.
4. 3-Hydroxypropanoate <=> 3-Hydroxypropionyl-CoA. 3-Hydroxypropionyl-CoA + Diphosphate + AMP <=> 3-Hydroxypropanoate + CoA + ATP (R09286, EC 6.2.1.36). Catalysed by 3-hydroxypropionyl-coenzyme A synthetase: acs_3 (SJAV_17900).
5. 3-Hydroxypropionyl-CoA <=> Propenoyl-CoA. 3-Hydroxypropionyl-CoA <=> Propenoyl-CoA + H2O (R03045, EC 4.2.1.116, 4.2.1.17). Catalysed by enoyl-CoA hydratase: SJAV_07870; 3-hydroxypropionyl-coenzyme A dehydratase: SJAV_24900.
6. Propenoyl-CoA <=> Propanoyl-CoA. Propanoyl-CoA + NADP+ <=> Propenoyl-CoA + NADPH + H+ (R00919, EC 1.3.1.84). Catalysed by acryloyl-coenzyme A reductase: SJAV_14870.
7. Propanoyl-CoA <=> (S)-Methylmalonyl-CoA. ATP + Propanoyl-CoA + HCO3- <=> ADP + Orthophosphate + (S)-Methylmalonyl-CoA (R01859, EC 6.4.1.3). Catalysed by acetyl-CoA/propionyl-CoA carboxylase: SJAV_16080; acetyl-CoA/propionyl-CoA carboxylase: SJAV_16060; biotin carboxyl carrier protein: SJAV_16070.
8. (S)-Methylmalonyl-CoA <=> (R)-Methylmalonyl-CoA. (R)-Methylmalonyl-CoA <=> (S)-Methylmalonyl-CoA (R02765, EC 5.1.99.1). Catalysed by methylmalonyl-CoA/ethylmalonyl-CoA epimerase: mce (SJAV_15670).
9. (R)-Methylmalonyl-CoA <=> Succinyl-CoA (R00833, EC 5.4.99.2). Catalysed by methylmalonyl-CoA mutase, N-terminal domain: SJAV_15660; methylmalonyl-CoA mutase, C-terminal domain: SJAV_04380.
10. Succinyl-CoA <=> Succinate semialdehyde. Succinyl-CoA + NADPH + H+ <=> Succinate semialdehyde + NADP+ + CoA (R09280, EC 1.2.1.76). Catalysed by malonyl-CoA/succinyl-CoA reductase (NADPH): asd_1.
11. Succinate semialdehyde <=> 4-Hydroxybutanoic acid. 4-Hydroxybutanoic acid + NADP+ <=> Succinate semialdehyde + H+ + NADPH (R09281, EC 1.1.1.-). Catalysed by succinate semialdehyde reductase (NADPH): SJAV_04050.
12. 4-Hydroxybutanoic acid <=> 4-Hydroxybutyryl-CoA. 4-Hydroxybutanoic acid + ATP + CoA <=> 4-Hydroxybutyryl-CoA + AMP + Diphosphate (R09279, EC 6.2.1.40). Catalysed by 4-hydroxybutyrate---CoA ligase (AMP-forming): SJAV_08520; 4-hydroxybutyrate---CoA ligase (AMP-forming): SJAV_04360.
13. 4-Hydroxybutyryl-CoA <=> Crotonoyl-CoA. 4-Hydroxybutyryl-CoA <=> Crotonoyl-CoA + H2O (R10782, EC 4.2.1.120). Catalysed by 4-hydroxybutyryl-CoA dehydratase / vinylacetyl-CoA-Delta-isomerase: SJAV_01000, SJAV_10330.
14. Crotonoyl-CoA <=> (S)-3-Hydroxybutanoyl-CoA. (S)-3-Hydroxybutanoyl-CoA <=> Crotonoyl-CoA + H2O (R03026, EC 4.2.1.17). Catalysed by enoyl-CoA hydratase: SJAV_07870; enoyl-CoA hydratase / 3-hydroxyacyl-CoA dehydrogenase: SJAV_04350, SJAV_07900, SJAV_10340.
15. (S)-3-Hydroxybutanoyl-CoA <=> Acetoacetyl-CoA. (S)-3-Hydroxybutanoyl-CoA + NAD+ <=> Acetoacetyl-CoA + NADH + H+ (R01975, EC 1.1.1.35). Catalysed by enoyl-CoA hydratase / 3-hydroxyacyl-CoA dehydrogenase: SJAV_04350, SJAV_07900, SJAV_10340.
16. Acetoacetyl-CoA <=> Acetyl-CoA. 2 Acetyl-CoA <=> CoA + Acetoacetyl-CoA (R00238, EC 2.3.1.9). Catalysed by acetyl-CoA C-acetyltransferase: SJAV_02430, SJAV_02440, SJAV_07850, SJAV_10420, SJAV_10600, SJAV_15240, SJAV_23120.

Citrate cycle (TCA cycle, Krebs cycle) (module M00009, complete in this genome)
1. Acetyl-CoA + Oxaloacetate <=> Citrate. Citrate + CoA <=> Acetyl-CoA + H2O + Oxaloacetate (R00351, EC 2.3.3.1). Catalysed by citrate synthase: gltA (SJAV_02370).
2. Citrate <=> Isocitrate. Citrate <=> cis-Aconitate + H2O (R01325, EC 4.2.1.3). Catalysed by aconitate hydratase A / 2-methylisocitrate dehydratase: acnA (SJAV_18310). Then: Isocitrate <=> cis-Aconitate + H2O (R01900, EC 4.2.1.3). Catalysed by aconitate hydratase A / 2-methylisocitrate dehydratase: acnA. Alternatively: Citrate <=> Isocitrate (R01324, EC 4.2.1.3). Catalysed by aconitate hydratase A / 2-methylisocitrate dehydratase: acnA.
3. Isocitrate <=> 2-Oxoglutarate. Isocitrate + NADP+ <=> Oxalosuccinate + NADPH + H+ (R01899, EC 1.1.1.42). Catalysed by isocitrate dehydrogenase: SJAV_05110. Then: Oxalosuccinate <=> 2-Oxoglutarate + CO2 (R00268, EC 1.1.1.42). Catalysed by isocitrate dehydrogenase: SJAV_05110. Alternatively: Isocitrate + NADP+ <=> 2-Oxoglutarate + CO2 + NADPH + H+ (R00267, EC 1.1.1.42). Catalysed by isocitrate dehydrogenase: SJAV_05110.
4. 2-Oxoglutarate + Enzyme N6-(lipoyl)lysine => [Dihydrolipoyllysine-residue succinyltransferase] S-succinyldihydrolipoyllysine. Reaction R00621 then R03316 or R01700.
5. [Dihydrolipoyllysine-residue succinyltransferase] S-succinyldihydrolipoyllysine => Succinyl-CoA + Enzyme N6-(dihydrolipoyl)lysine. Reaction R02570.
6. Enzyme N6-(dihydrolipoyl)lysine <=> Enzyme N6-(lipoyl)lysine. Enzyme N6-(dihydrolipoyl)lysine + NAD+ <=> Enzyme N6-(lipoyl)lysine + NADH + H+ (R07618, EC 1.8.1.4). Catalysed by dihydrolipoyl dehydrogenase: SJAV_03280, SJAV_17070.
* Alternative to steps 4-5: 2-Oxoglutarate <=> Succinyl-CoA. 2 Reduced ferredoxin + Succinyl-CoA + CO2 + 2 H+ <=> 2 Oxidized ferredoxin + 2-Oxoglutarate + CoA (R01197, EC 1.2.7.11, 1.2.7.3). Catalysed by 2-oxoglutarate/2-oxoacid ferredoxin oxidoreductase subunit alpha: SJAV_06440, SJAV_07690; 2-oxoglutarate/2-oxoacid ferredoxin oxidoreductase subunit beta: SJAV_06430, SJAV_07700.
7. Succinyl-CoA <=> Succinate. ATP + Succinate + CoA <=> ADP + Orthophosphate + Succinyl-CoA (R00405, EC 6.2.1.5). Catalysed by succinyl-CoA synthetase alpha subunit: sucD (SJAV_20720); succinyl-CoA synthetase beta subunit: SJAV_20710.
8. Succinate <=> Fumarate. Quinone + Succinate <=> Hydroquinone + Fumarate (R02164, EC 1.3.5.1). Catalysed by succinate dehydrogenase flavoprotein subunit: SJAV_15060; succinate dehydrogenase iron-sulfur subunit: SJAV_15070, SJAV_25540; succinate dehydrogenase cytochrome b subunit: SJAV_15080, SJAV_25530; succinate dehydrogenase subunit D: SJAV_15090.
9. Fumarate <=> (S)-Malate. (S)-Malate <=> Fumarate + H2O (R01082, EC 4.2.1.2). Catalysed by fumarate hydratase, class II: SJAV_03710.
10. (S)-Malate <=> Oxaloacetate. (S)-Malate + NAD+ <=> Oxaloacetate + NADH + H+ (R00342, EC 1.1.1.37). Catalysed by malate dehydrogenase: SJAV_02330.

Semi-phosphorylative Entner-Doudoroff pathway, gluconate/galactonate => glycerate-3P (module M00633, complete in this genome)
1. D-Gluconic acid <=> 2-Dehydro-3-deoxy-D-gluconate. D-Gluconic acid <=> 2-Dehydro-3-deoxy-D-gluconate + H2O (R01538, EC 4.2.1.140). Catalysed by gluconate/galactonate dehydratase: SJAV_07090, SJAV_27780.
2. 2-Dehydro-3-deoxy-D-gluconate <=> 2-Dehydro-3-deoxy-6-phospho-D-gluconate. ATP + 2-Dehydro-3-deoxy-D-gluconate <=> ADP + 2-Dehydro-3-deoxy-6-phospho-D-gluconate (R01541, EC 2.7.1.178). Catalysed by 2-dehydro-3-deoxyglucono/galactono-kinase: kdgK (SJAV_08430).
3. 2-Dehydro-3-deoxy-6-phospho-D-gluconate <=> D-Glyceraldehyde 3-phosphate + Pyruvate (R05605, EC 4.1.2.55). Catalysed by 2-dehydro-3-deoxy-phosphogluconate/2-dehydro-3-deoxy-6-phosphogalactonate aldolase: SJAV_08440.
4. New starting compound: D-Galactonate <=> 2-Dehydro-3-deoxy-D-galactonate. D-Galactonate <=> 2-Dehydro-3-deoxy-D-galactonate + H2O (R03033, EC 4.2.1.140). Catalysed by gluconate/galactonate dehydratase: SJAV_07090, SJAV_27780.
5. 2-Dehydro-3-deoxy-D-galactonate <=> 2-Dehydro-3-deoxy-6-phospho-D-galactonate. ATP + 2-Dehydro-3-deoxy-D-galactonate <=> ADP + 2-Dehydro-3-deoxy-6-phospho-D-galactonate (R03387, EC 2.7.1.178). Catalysed by 2-dehydro-3-deoxyglucono/galactono-kinase: kdgK.
6. 2-Dehydro-3-deoxy-6-phospho-D-galactonate <=> D-Glyceraldehyde 3-phosphate. 2-Dehydro-3-deoxy-6-phospho-D-galactonate <=> Pyruvate + D-Glyceraldehyde 3-phosphate (R01064, EC 4.1.2.55). Catalysed by 2-dehydro-3-deoxy-phosphogluconate/2-dehydro-3-deoxy-6-phosphogalactonate aldolase: SJAV_08440.
7. D-Glyceraldehyde 3-phosphate <=> 3-Phospho-D-glycerate. D-Glyceraldehyde 3-phosphate + NADP+ + H2O <=> 3-Phospho-D-glycerate + NADPH + H+ (R01058, EC 1.2.1.90). Catalysed by glyceraldehyde-3-phosphate dehydrogenase [NAD(P)+]: gapN (SJAV_08420). Alternatively: D-Glyceraldehyde 3-phosphate + NAD+ + H2O <=> 3-Phospho-D-glycerate + NADH + H+ (R10860, EC 1.2.1.90). Catalysed by glyceraldehyde-3-phosphate dehydrogenase [NAD(P)+]: gapN.

Glycolysis, core module involving three-carbon compounds (module M00002, complete in this genome)
1. Glycerone phosphate <=> D-Glyceraldehyde 3-phosphate. D-Glyceraldehyde 3-phosphate <=> Glycerone phosphate (R01015, EC 5.3.1.1). Catalysed by triosephosphate isomerase (TIM): tpiA (SJAV_03770).
2. D-Glyceraldehyde 3-phosphate <=> 3-Phospho-D-glyceroyl phosphate. D-Glyceraldehyde 3-phosphate + Orthophosphate + NAD+ <=> 3-Phospho-D-glyceroyl phosphate + NADH + H+ (R01061, EC 1.2.1.59). Catalysed by glyceraldehyde-3-phosphate dehydrogenase (NAD(P)+) (phosphorylating): SJAV_23170. Alternatively: D-Glyceraldehyde 3-phosphate + Orthophosphate + NADP+ <=> 3-Phospho-D-glyceroyl phosphate + NADPH + H+ (R01063, EC 1.2.1.59). Catalysed by glyceraldehyde-3-phosphate dehydrogenase (NAD(P)+) (phosphorylating): SJAV_23170.
3. 3-Phospho-D-glyceroyl phosphate <=> 3-Phospho-D-glycerate. ATP + 3-Phospho-D-glycerate <=> ADP + 3-Phospho-D-glyceroyl phosphate (R01512, EC 2.7.2.3). Catalysed by phosphoglycerate kinase: SJAV_23180.
4. 3-Phospho-D-glycerate <=> 2-Phospho-D-glycerate. Reaction R01518.
5. 2-Phospho-D-glycerate <=> Phosphoenolpyruvate. 2-Phospho-D-glycerate <=> Phosphoenolpyruvate + H2O (R00658, EC 4.2.1.11). Catalysed by enolase 1/2/3: eno (SJAV_22100).
6. Phosphoenolpyruvate <=> Pyruvate. ATP + Pyruvate <=> ADP + Phosphoenolpyruvate (R00200, EC 2.7.1.40). Catalysed by pyruvate kinase: pyk (SJAV_00600).

C5 isoprenoid biosynthesis, mevalonate pathway (module M00095, complete in this genome)
1. Acetyl-CoA <=> Acetoacetyl-CoA. Reaction R00238 (SJAV_02430, SJAV_02440, SJAV_07850, SJAV_10420, SJAV_10600, SJAV_15240, SJAV_23120), as in step 16 of module M00375.
2. Acetoacetyl-CoA + Acetyl-CoA <=> (S)-3-Hydroxy-3-methylglutaryl-CoA. Reaction R01978.
3. (S)-3-Hydroxy-3-methylglutaryl-CoA <=> (R)-Mevalonate. (R)-Mevalonate + CoA + 2 NADP+ <=> (S)-3-Hydroxy-3-methylglutaryl-CoA + 2 NADPH + 2 H+ (R02082, EC 1.1.1.34). Catalysed by hydroxymethylglutaryl-CoA reductase (NADPH): hmgA (SJAV_23140).
4. (R)-Mevalonate <=> (R)-5-Phosphomevalonate. ATP + (R)-Mevalonate <=> ADP + (R)-5-Phosphomevalonate (R02245, EC 2.7.1.36). Catalysed by mevalonate kinase: mvk (SJAV_05290).
5. (R)-5-Phosphomevalonate <=> (R)-5-Diphosphomevalonate. Reaction R03245.
6. (R)-5-Diphosphomevalonate <=> Isopentenyl diphosphate. ATP + (R)-5-Diphosphomevalonate <=> ADP + Orthophosphate + Isopentenyl diphosphate + CO2 (R01121, EC 4.1.1.33). Catalysed by diphosphomevalonate decarboxylase: mvaD (SJAV_20550).
7. Isopentenyl diphosphate <=> Dimethylallyl diphosphate (R01123, EC 5.3.3.2). Catalysed by isopentenyl-diphosphate Delta-isomerase: fni (SJAV_04080).

UDP-GalNAc biosynthesis, Fru-6P => UDP-GalNAc (module M01002, complete in this genome)
1. D-Fructose 6-phosphate <=> D-Glucosamine 6-phosphate. L-Glutamine + D-Fructose 6-phosphate <=> L-Glutamate + D-Glucosamine 6-phosphate (R00768, EC 2.6.1.16). Catalysed by glutamine---fructose-6-phosphate transaminase (isomerizing): glmS_1 (SJAV_05300), glmS_2 (SJAV_27800).
2. D-Glucosamine 6-phosphate <=> D-Galactosamine 6-phosphate (R12220, EC 5.1.3.42). Catalysed by D-glucosamine-6-phosphate 4-epimerase: SJAV_05770.
3. D-Galactosamine 6-phosphate <=> alpha-D-Galactosamine 1-phosphate (R12221, EC 5.4.2.13). Catalysed by phosphogalactosamine/phosphoglucosamine mutase: glmM (SJAV_12100).
4. alpha-D-Galactosamine 1-phosphate <=> N-Acetyl-alpha-D-galactosamine 1-phosphate. Acetyl-CoA + alpha-D-Galactosamine 1-phosphate <=> CoA + N-Acetyl-alpha-D-galactosamine 1-phosphate (R12242, EC 2.3.1.276). Catalysed by UDP-N-acetylglucosamine diphosphorylase / glucose-1-phosphate thymidylyltransferase / UDP-N-acetylgalactosamine diphosphorylase / glucosamine-1-phosphate N-acetyltransferase / galactosamine-1-phosphate N-acetyltransferase: spn (SJAV_14560).
5. N-Acetyl-alpha-D-galactosamine 1-phosphate <=> UDP-N-acetyl-D-galactosamine. UTP + N-Acetyl-alpha-D-galactosamine 1-phosphate <=> Diphosphate + UDP-N-acetyl-D-galactosamine (R10183, EC 2.7.7.83). Catalysed by UDP-N-acetylglucosamine diphosphorylase / glucose-1-phosphate thymidylyltransferase / UDP-N-acetylgalactosamine diphosphorylase / glucosamine-1-phosphate N-acetyltransferase / galactosamine-1-phosphate N-acetyltransferase: spn.

Methylcitrate cycle (module M00982, complete in this genome)
1. Oxaloacetate + Propanoyl-CoA <=> 2-Methylcitrate. Reaction R00931.
2. 2-Methylcitrate <=> 2-Methyl-trans-aconitate. Reaction R11263.
3. 2-Methyl-trans-aconitate <=> (Z)-But-2-ene-1,2,3-tricarboxylate. Reaction R11264.
4. (Z)-But-2-ene-1,2,3-tricarboxylate <=> (2S,3R)-3-Hydroxybutane-1,2,3-tricarboxylate. (2S,3R)-3-Hydroxybutane-1,2,3-tricarboxylate <=> (Z)-But-2-ene-1,2,3-tricarboxylate + H2O (R04425, EC 4.2.1.99). Catalysed by aconitate hydratase A / 2-methylisocitrate dehydratase: acnA.
5. (2S,3R)-3-Hydroxybutane-1,2,3-tricarboxylate <=> Succinate. (2S,3R)-3-Hydroxybutane-1,2,3-tricarboxylate <=> Pyruvate + Succinate (R00409, EC 4.1.3.30). Catalysed by methylisocitrate lyase: prpB (SJAV_02350).
6. Succinate <=> Fumarate. Reaction R02164 (SJAV_15060, SJAV_15070, SJAV_25540, SJAV_15080, SJAV_25530, SJAV_15090), as in step 8 of module M00009.
7. Fumarate <=> (S)-Malate. Reaction R01082 (SJAV_03710), as in step 9 of module M00009.
8. (S)-Malate <=> Oxaloacetate. Reaction R00342 (SJAV_02330), as in step 10 of module M00009.

Tryptophan biosynthesis, chorismate => tryptophan (module M00023, complete in this genome)
1. Chorismate <=> Anthranilate. Chorismate + Ammonia <=> Anthranilate + Pyruvate + H2O (R00985, EC 4.1.3.27). Catalysed by anthranilate synthase component I: SJAV_22300. Alternatively: Chorismate + L-Glutamine <=> Anthranilate + Pyruvate + L-Glutamate (R00986, EC 4.1.3.27). Catalysed by anthranilate synthase component I: SJAV_22300.
2. Anthranilate <=> N-(5-Phospho-D-ribosyl)anthranilate. Reaction R01073.
3. N-(5-Phospho-D-ribosyl)anthranilate <=> 1-(2-Carboxyphenylamino)-1-deoxy-D-ribulose 5-phosphate. Reaction R03509.
4. 1-(2-Carboxyphenylamino)-1-deoxy-D-ribulose 5-phosphate <=> Indoleglycerol phosphate. 1-(2-Carboxyphenylamino)-1-deoxy-D-ribulose 5-phosphate <=> Indoleglycerol phosphate + CO2 + H2O (R03508, EC 4.1.1.48). Catalysed by indole-3-glycerol phosphate synthase: trpC (SJAV_22280).
5. Indoleglycerol phosphate <=> L-Tryptophan. L-Serine + Indoleglycerol phosphate <=> L-Tryptophan + D-Glyceraldehyde 3-phosphate + H2O (R02722, EC 4.2.1.20). Catalysed by tryptophan synthase alpha chain: trpA (SJAV_22330).

UDP-GlcNAc biosynthesis, prokaryotes, Fru-6P => UDP-GlcNAc (module M00909, complete in this genome)
1. D-Fructose 6-phosphate <=> D-Glucosamine 6-phosphate. Reaction R00768 (glmS_1, glmS_2), as in step 1 of module M01002.
2. D-Glucosamine 6-phosphate <=> alpha-D-Glucosamine 1-phosphate. alpha-D-Glucosamine 1-phosphate <=> D-Glucosamine 6-phosphate (R02060, EC 5.4.2.10). Catalysed by phosphogalactosamine/phosphoglucosamine mutase: glmM.
3. alpha-D-Glucosamine 1-phosphate <=> N-Acetyl-alpha-D-glucosamine 1-phosphate. Acetyl-CoA + alpha-D-Glucosamine 1-phosphate <=> CoA + N-Acetyl-alpha-D-glucosamine 1-phosphate (R05332, EC 2.3.1.157). Catalysed by UDP-N-acetylglucosamine diphosphorylase / glucose-1-phosphate thymidylyltransferase / UDP-N-acetylgalactosamine diphosphorylase / glucosamine-1-phosphate N-acetyltransferase / galactosamine-1-phosphate N-acetyltransferase: spn.
4. N-Acetyl-alpha-D-glucosamine 1-phosphate <=> UDP-N-acetyl-alpha-D-glucosamine. UTP + N-Acetyl-alpha-D-glucosamine 1-phosphate <=> Diphosphate + UDP-N-acetyl-alpha-D-glucosamine (R00416, EC 2.7.7.23). Catalysed by UDP-N-acetylglucosamine diphosphorylase / glucose-1-phosphate thymidylyltransferase / UDP-N-acetylgalactosamine diphosphorylase / glucosamine-1-phosphate N-acetyltransferase / galactosamine-1-phosphate N-acetyltransferase: spn.

C10-C20 isoprenoid biosynthesis, bacteria (module M00364, complete in this genome)
1. Dimethylallyl diphosphate + Isopentenyl diphosphate <=> Geranyl diphosphate. Dimethylallyl diphosphate + Isopentenyl diphosphate <=> Diphosphate + Geranyl diphosphate (R01658, EC 2.5.1.1). Catalysed by geranylgeranyl diphosphate synthase, type I: gds (SJAV_04070).
2. Geranyl diphosphate + Isopentenyl diphosphate <=> trans,trans-Farnesyl diphosphate. Geranyl diphosphate + Isopentenyl diphosphate <=> Diphosphate + trans,trans-Farnesyl diphosphate (R02003, EC 2.5.1.10). Catalysed by geranylgeranyl diphosphate synthase, type I: gds.
3. trans,trans-Farnesyl diphosphate + Isopentenyl diphosphate <=> Geranylgeranyl diphosphate. trans,trans-Farnesyl diphosphate + Isopentenyl diphosphate <=> Diphosphate + Geranylgeranyl diphosphate (R02061, EC 2.5.1.29). Catalysed by geranylgeranyl diphosphate synthase, type I: gds.

Lysine biosynthesis, mediated by LysW, 2-aminoadipate => lysine (module M00031, complete in this genome)
1. L-2-Aminoadipate <=> LysW-gamma-L-alpha-aminoadipate. L-2-Aminoadipate + alpha-Aminoadipate carrier protein LysW + ATP <=> LysW-gamma-L-alpha-aminoadipate + ADP + Orthophosphate (R09775, EC 6.3.2.43). Catalysed by [lysine-biosynthesis-protein LysW]---L-2-aminoadipate ligase: lysX_1 (SJAV_11570).
2. LysW-gamma-L-alpha-aminoadipate <=> LysW-gamma-L-alpha-aminoadipyl 6-phosphate. LysW-gamma-L-alpha-aminoadipate + ATP <=> LysW-gamma-L-alpha-aminoadipyl 6-phosphate + ADP (R09776, EC 2.7.2.17). Catalysed by [amino group carrier protein]-L-2-aminoadipate/L-glutamate 6-kinase: SJAV_11600.
3. LysW-gamma-L-alpha-aminoadipyl 6-phosphate <=> LysW-gamma-L-alpha-aminoadipate 6-semialdehyde. LysW-gamma-L-alpha-aminoadipyl 6-phosphate + NADPH + H+ <=> LysW-gamma-L-alpha-aminoadipate 6-semialdehyde + NADP+ + Orthophosphate (R09777, EC 1.2.1.103). Catalysed by [amino group carrier protein]-6-phospho-L-2-aminoadipate/5-phospho-L-glutamate reductase: argC (SJAV_11610).
4. LysW-gamma-L-alpha-aminoadipate 6-semialdehyde <=> LysW-gamma-L-lysine. Reaction R09778.
5. LysW-gamma-L-lysine <=> L-Lysine. Reaction R09779.

Ornithine biosynthesis, mediated by LysW, glutamate => ornithine (module M00763, complete in this genome)
1. L-Glutamate <=> LysW-L-glutamate. L-Glutamate + alpha-Aminoadipate carrier protein LysW + ATP <=> LysW-L-glutamate + ADP + Orthophosphate (R10929, EC 6.3.2.60). Catalysed by glutamate---[amino group carrier protein] ligase: lysX_2 (SJAV_24790).
2. LysW-L-glutamate <=> LysW-L-glutamyl 5-phosphate. LysW-L-glutamate + ATP <=> LysW-L-glutamyl 5-phosphate + ADP (R10930, EC 2.7.2.19). Catalysed by [amino group carrier protein]-L-2-aminoadipate/L-glutamate 6-kinase: SJAV_11600.
3. LysW-L-glutamyl 5-phosphate <=> LysW-L-glutamate 5-semialdehyde. LysW-L-glutamyl 5-phosphate + NADPH + H+ <=> LysW-L-glutamate 5-semialdehyde + NADP+ + Orthophosphate (R10931, EC 1.2.1.106). Catalysed by [amino group carrier protein]-6-phospho-L-2-aminoadipate/5-phospho-L-glutamate reductase: argC.
4. LysW-L-glutamate 5-semialdehyde <=> LysW-L-ornithine. Reaction R10932.
5. LysW-L-ornithine <=> L-Ornithine. Reaction R10933.

Pentose phosphate pathway, archaea, fructose-6P => ribose-5P (module M00580, complete in this genome)
1. D-Fructose 6-phosphate <=> D-arabino-Hex-3-ulose 6-phosphate. D-arabino-Hex-3-ulose 6-phosphate <=> D-Fructose 6-phosphate (R05339, EC 5.3.1.27). Catalysed by 6-phospho-3-hexuloisomerase: hxlB (SJAV_11640).
2. D-arabino-Hex-3-ulose 6-phosphate <=> D-Ribulose 5-phosphate. D-Ribulose 5-phosphate + Formaldehyde <=> D-arabino-Hex-3-ulose 6-phosphate (R05338, EC 4.1.2.43). Catalysed by 3-hexulose-6-phosphate synthase: hxlA (SJAV_12060).
3. D-Ribulose 5-phosphate <=> D-Ribose 5-phosphate. D-Ribose 5-phosphate <=> D-Ribulose 5-phosphate (R01056, EC 5.3.1.6). Catalysed by ribose 5-phosphate isomerase A: rpiA (SJAV_23080).

Pyruvate oxidation, pyruvate => acetyl-CoA (module M00307, complete in this genome)
1. Pyruvate + Thiamin diphosphate => 2-(alpha-Hydroxyethyl)thiamine diphosphate. Pyruvate + Thiamin diphosphate <=> 2-(alpha-Hydroxyethyl)thiamine diphosphate + CO2 (R00014, EC 2.2.1.6). Catalysed by acetolactate synthase I/II/III large subunit: SJAV_07550.
2. 2-(alpha-Hydroxyethyl)thiamine diphosphate + Enzyme N6-(lipoyl)lysine => [Dihydrolipoyllysine-residue acetyltransferase] S-acetyldihydrolipoyllysine + Thiamin diphosphate. Reaction R03270.
3. [Dihydrolipoyllysine-residue acetyltransferase] S-acetyldihydrolipoyllysine => Acetyl-CoA + Enzyme N6-(dihydrolipoyl)lysine. Reaction R02569.
* Alternative to steps 1-3: Pyruvate <=> Acetyl-CoA. Pyruvate + CoA + NAD+ <=> Acetyl-CoA + CO2 + NADH + H+ (R00209, EC 1.2.1.104). Catalysed by dihydrolipoyl dehydrogenase: SJAV_03280, SJAV_17070. Alternatively: 2 Reduced ferredoxin + Acetyl-CoA + CO2 + 2 H+ <=> 2 Oxidized ferredoxin + Pyruvate + CoA (R01196, EC 1.2.7.1, 1.2.7.11). Catalysed by pyruvate ferredoxin oxidoreductase alpha subunit: SJAV_02610; pyruvate ferredoxin oxidoreductase beta subunit: porB (SJAV_02620), SJAV_25080; pyruvate ferredoxin oxidoreductase delta subunit: SJAV_02600, SJAV_25060; pyruvate ferredoxin oxidoreductase gamma subunit: SJAV_02590, SJAV_25050; 2-oxoglutarate/2-oxoacid ferredoxin oxidoreductase subunit alpha: SJAV_06440, SJAV_07690; 2-oxoglutarate/2-oxoacid ferredoxin oxidoreductase subunit beta: SJAV_06430, SJAV_07700.
4. Enzyme N6-(dihydrolipoyl)lysine <=> Enzyme N6-(lipoyl)lysine. Reaction R07618 (SJAV_03280, SJAV_17070), as in step 6 of module M00009.

Thiamine biosynthesis, archaea, AIR (+ NAD+) => TMP/TPP (module M00896, complete in this genome)
1. Glycine + NAD+ <=> ADP-5-ethyl-4-methylthiazole-2-carboxylate. Reaction R12026.
2. ADP-5-ethyl-4-methylthiazole-2-carboxylate <=> 2-(2-Carboxy-4-methylthiazol-5-yl)ethyl phosphate. Reaction R10711.
3. New starting compound: Aminoimidazole ribotide <=> 4-Amino-2-methyl-5-(phosphooxymethyl)pyrimidine. Aminoimidazole ribotide + S-Adenosyl-L-methionine <=> 4-Amino-2-methyl-5-(phosphooxymethyl)pyrimidine + 5'-Deoxyadenosine + L-Methionine + Formate + CO (R03472, EC 4.1.99.17). Catalysed by phosphomethylpyrimidine synthase: thiC (SJAV_03140).
4. 4-Amino-2-methyl-5-(phosphooxymethyl)pyrimidine <=> 4-Amino-5-hydroxymethyl-2-methylpyrimidine diphosphate. ATP + 4-Amino-2-methyl-5-(phosphooxymethyl)pyrimidine <=> ADP + 4-Amino-5-hydroxymethyl-2-methylpyrimidine diphosphate (R04509, EC 2.7.4.7). Catalysed by hydroxymethylpyrimidine kinase / phosphomethylpyrimidine kinase / thiamine-phosphate diphosphorylase: thiD_2 (SJAV_15360).
5. 4-Amino-5-hydroxymethyl-2-methylpyrimidine diphosphate + 2-(2-Carboxy-4-methylthiazol-5-yl)ethyl phosphate <=> Thiamin monophosphate. 4-Amino-5-hydroxymethyl-2-methylpyrimidine diphosphate + 2-(2-Carboxy-4-methylthiazol-5-yl)ethyl phosphate <=> Thiamin monophosphate + Diphosphate + CO2 (R10712, EC 2.5.1.3). Catalysed by hydroxymethylpyrimidine kinase / phosphomethylpyrimidine kinase / thiamine-phosphate diphosphorylase: thiD_2.
6. Thiamin monophosphate <=> Thiamin diphosphate. Reaction R00617.

Adenine ribonucleotide biosynthesis, IMP => ADP,ATP (module M00049, complete in this genome)
1. IMP <=> N6-(1,2-Dicarboxyethyl)-AMP. Reaction R01135.
2. N6-(1,2-Dicarboxyethyl)-AMP <=> AMP. N6-(1,2-Dicarboxyethyl)-AMP <=> Fumarate + AMP (R01083, EC 4.3.2.2). Catalysed by adenylosuccinate lyase: purB (SJAV_12670).
3. AMP => ADP. Reaction R00127 or R00333.
4. ADP <=> ATP. ATP + NDP <=> ADP + Nucleoside triphosphate (R00331, EC 2.7.4.6). Catalysed by nucleoside-diphosphate kinase: ndk (SJAV_12570).

Leucine biosynthesis, 2-oxoisovalerate => 2-oxoisocaproate (module M00432, complete in this genome)
1. 3-Methyl-2-oxobutanoic acid + Acetyl-CoA <=> alpha-Isopropylmalate. alpha-Isopropylmalate + CoA <=> Acetyl-CoA + 3-Methyl-2-oxobutanoic acid + H2O (R01213, EC 2.3.3.13). Catalysed by 2-isopropylmalate synthase: cimA (SJAV_05430), SJAV_15500, lysS_2 (SJAV_23070).
2. alpha-Isopropylmalate => (2R,3S)-3-Isopropylmalate. Reaction R03968 then R04001.
3. (2R,3S)-3-Isopropylmalate <=> 4-Methyl-2-oxopentanoate. (2R,3S)-3-Isopropylmalate + NAD+ <=> (2S)-2-Isopropyl-3-oxosuccinate + NADH + H+ (R04426, EC 1.1.1.85). Catalysed by 3-isopropylmalate dehydrogenase: leuB (SJAV_14350). Then: 4-Methyl-2-oxopentanoate + CO2 <=> (2S)-2-Isopropyl-3-oxosuccinate (R01652). Non-enzymatic.

Dicarboxylate-hydroxybutyrate cycle (module M00374, partly present)
1. Acetyl-CoA <=> Pyruvate. Reaction R01196 (SJAV_02610, porB, SJAV_25080, SJAV_02600, SJAV_25060, SJAV_02590, SJAV_25050, SJAV_06440, SJAV_07690, SJAV_06430, SJAV_07700), as in the alternative to steps 1-3 of module M00307.
2. Pyruvate <=> Phosphoenolpyruvate. ATP + Pyruvate + H2O <=> AMP + Phosphoenolpyruvate + Orthophosphate (R00199, EC 2.7.9.2). Catalysed by pyruvate, water dikinase: ppsA (SJAV_22380).
3. Phosphoenolpyruvate <=> Oxaloacetate. Orthophosphate + Oxaloacetate <=> H2O + Phosphoenolpyruvate + CO2 (R00345, EC 4.1.1.31). Catalysed by phosphoenolpyruvate carboxylase: ppcA (SJAV_04430).
4. Oxaloacetate <=> (S)-Malate. Reaction R00342 (SJAV_02330), as in step 10 of module M00009.
5. (S)-Malate <=> Fumarate. Reaction R01082 (SJAV_03710), as in step 9 of module M00009.
6. Fumarate <=> Succinate. Reaction R02164 (SJAV_15060, SJAV_15070, SJAV_25540, SJAV_15080, SJAV_25530, SJAV_15090), as in step 8 of module M00009.
7. Succinate <=> Succinyl-CoA. Reaction R00405 (sucD, SJAV_20710), as in step 7 of module M00009.
8. Succinyl-CoA <=> Succinate semialdehyde. Reaction R09280 (asd_1), as in step 10 of module M00375.
9. Succinate semialdehyde <=> 4-Hydroxybutanoic acid. Reaction R09281 (SJAV_04050), as in step 11 of module M00375.
10. 4-Hydroxybutanoic acid <=> 4-Hydroxybutyryl-CoA. Reaction R09279 (SJAV_08520, SJAV_04360), as in step 12 of module M00375.
11. 4-Hydroxybutyryl-CoA <=> Crotonoyl-CoA. Reaction R10782 (SJAV_01000, SJAV_10330), as in step 13 of module M00375.
12. Crotonoyl-CoA <=> (S)-3-Hydroxybutanoyl-CoA. Reaction R03026 (SJAV_07870, SJAV_04350, SJAV_07900, SJAV_10340), as in step 14 of module M00375.
13. (S)-3-Hydroxybutanoyl-CoA <=> Acetoacetyl-CoA. Reaction R01975 (SJAV_04350, SJAV_07900, SJAV_10340), as in step 15 of module M00375.
14. Acetoacetyl-CoA <=> Acetyl-CoA. Reaction R00238 (SJAV_02430, SJAV_02440, SJAV_07850, SJAV_10420, SJAV_10600, SJAV_15240, SJAV_23120), as in step 16 of module M00375.

Valine/isoleucine biosynthesis, pyruvate => valine / 2-oxobutanoate => isoleucine (module M00019, partly present)
1. Pyruvate <=> (S)-2-Acetolactate. (S)-2-Acetolactate + CO2 <=> 2 Pyruvate (R00226, EC 2.2.1.6). Catalysed by acetolactate synthase I/II/III large subunit: SJAV_07550.
2. (S)-2-Acetolactate <=> 3-Hydroxy-3-methyl-2-oxobutanoic acid (R05071, EC 1.1.1.86). Catalysed by ketol-acid reductoisomerase: ilvC_1 (SJAV_18610), ilvC_2 (SJAV_24140).
3. 3-Hydroxy-3-methyl-2-oxobutanoic acid => (R)-2,3-Dihydroxy-3-methylbutanoate. (R)-2,3-Dihydroxy-3-methylbutanoate + NADP+ <=> 3-Hydroxy-3-methyl-2-oxobutanoic acid + NADPH + H+ (R04440, EC 1.1.1.86). Catalysed by ketol-acid reductoisomerase: ilvC_1, ilvC_2.
* Alternative to steps 2-3: (S)-2-Acetolactate => (R)-2,3-Dihydroxy-3-methylbutanoate. (R)-2,3-Dihydroxy-3-methylbutanoate + NADP+ <=> (S)-2-Acetolactate + NADPH + H+ (R04439, EC 1.1.1.86). Catalysed by ketol-acid reductoisomerase: ilvC_1, ilvC_2.
4. (R)-2,3-Dihydroxy-3-methylbutanoate <=> 3-Methyl-2-oxobutanoic acid. (R)-2,3-Dihydroxy-3-methylbutanoate <=> 3-Methyl-2-oxobutanoic acid + H2O (R04441, EC 4.2.1.9). Catalysed by dihydroxy-acid dehydratase: ilvD (SJAV_05180).
5. 3-Methyl-2-oxobutanoic acid <=> L-Valine. Reaction R01214.
6. New starting compound: 2-Oxobutanoate <=> (S)-2-Aceto-2-hydroxybutanoate. Pyruvate + 2-Oxobutanoate <=> (S)-2-Aceto-2-hydroxybutanoate + CO2 (R08648, EC 2.2.1.6). Catalysed by acetolactate synthase I/II/III large subunit: SJAV_07550.
7. (S)-2-Aceto-2-hydroxybutanoate <=> (R)-3-Hydroxy-3-methyl-2-oxopentanoate (R05069, EC 1.1.1.86). Catalysed by ketol-acid reductoisomerase: ilvC_1, ilvC_2.
8. (R)-3-Hydroxy-3-methyl-2-oxopentanoate => (R)-2,3-Dihydroxy-3-methylpentanoate. (R)-2,3-Dihydroxy-3-methylpentanoate + NADP+ <=> (R)-3-Hydroxy-3-methyl-2-oxopentanoate + NADPH + H+ (R05068, EC 1.1.1.86). Catalysed by ketol-acid reductoisomerase: ilvC_1, ilvC_2.
9. (R)-2,3-Dihydroxy-3-methylpentanoate <=> (S)-3-Methyl-2-oxopentanoic acid. (R)-2,3-Dihydroxy-3-methylpentanoate <=> (S)-3-Methyl-2-oxopentanoic acid + H2O (R05070, EC 4.2.1.9). Catalysed by dihydroxy-acid dehydratase: ilvD.
10. (S)-3-Methyl-2-oxopentanoic acid <=> L-Isoleucine. Reaction R02199.

Histidine biosynthesis, PRPP => histidine (module M00026, partly present)
1. 5-Phospho-alpha-D-ribose 1-diphosphate <=> 1-(5-Phospho-D-ribosyl)-ATP. 1-(5-Phospho-D-ribosyl)-ATP + Diphosphate <=> ATP + 5-Phospho-alpha-D-ribose 1-diphosphate (R01071, EC 2.4.2.17). Catalysed by ATP phosphoribosyltransferase: hisG (SJAV_24300).
2. 1-(5-Phospho-D-ribosyl)-ATP <=> Phosphoribosyl-AMP. 1-(5-Phospho-D-ribosyl)-ATP + H2O <=> Phosphoribosyl-AMP + Diphosphate (R04035, EC 3.6.1.31). Catalysed by phosphoribosyl-ATP pyrophosphohydrolase: hisE (SJAV_24350).
3. Phosphoribosyl-AMP <=> 5-(5-Phospho-D-ribosylaminoformimino)-1-(5-phosphoribosyl)-imidazole-4-carboxamide. Phosphoribosyl-AMP + H2O <=> 5-(5-Phospho-D-ribosylaminoformimino)-1-(5-phosphoribosyl)-imidazole-4-carboxamide (R04037, EC 3.5.4.19). Catalysed by phosphoribosyl-AMP cyclohydrolase: hisI (SJAV_24370).
4. 5-(5-Phospho-D-ribosylaminoformimino)-1-(5-phosphoribosyl)-imidazole-4-carboxamide <=> N-(5'-Phospho-D-1'-ribulosylformimino)-5-amino-1-(5''-phospho-D-ribosyl)-4-imidazolecarboxamide (R04640, EC 5.3.1.16). Catalysed by phosphoribosylformimino-5-aminoimidazole carboxamide ribotide isomerase: hisA (SJAV_24310).
5. N-(5'-Phospho-D-1'-ribulosylformimino)-5-amino-1-(5''-phospho-D-ribosyl)-4-imidazolecarboxamide <=> D-erythro-1-(Imidazol-4-yl)glycerol 3-phosphate. N-(5'-Phospho-D-1'-ribulosylformimino)-5-amino-1-(5''-phospho-D-ribosyl)-4-imidazolecarboxamide + L-Glutamine <=> D-erythro-1-(Imidazol-4-yl)glycerol 3-phosphate + 1-(5'-Phosphoribosyl)-5-amino-4-imidazolecarboxamide + L-Glutamate (R04558, EC 4.3.2.10). Catalysed by imidazole glycerol-phosphate synthase subunit HisF: hisF (SJAV_24330); imidazole glycerol-phosphate synthase subunit HisH: hisH (SJAV_24360).
6. D-erythro-1-(Imidazol-4-yl)glycerol 3-phosphate <=> 3-(Imidazol-4-yl)-2-oxopropyl phosphate. D-erythro-1-(Imidazol-4-yl)glycerol 3-phosphate <=> 3-(Imidazol-4-yl)-2-oxopropyl phosphate + H2O (R03457, EC 4.2.1.19). Catalysed by imidazoleglycerol-phosphate dehydratase: hisBd (SJAV_24320).
